Pathway: Biosynthesis of secondary metabolites - Corynebacterium pseudotuberculosis CS_10 (part 1 of 2)
KEGG pathway cpsu01110
Organism: Corynebacterium pseudotuberculosis CS_10 (Prokaryotes > Bacteria > Actinomycetota > Corynebacterium)
The steps and any description are KEGG's general ones. This genome's genes are matched to them by orthology.
Class: Pathway map

Valine/isoleucine biosynthesis, pyruvate => valine / 2-oxobutanoate => isoleucine (module M00019, complete in this genome)
1. Pyruvate <=> (S)-2-Acetolactate. (S)-2-Acetolactate + CO2 <=> 2 Pyruvate (R00226, EC 2.2.1.6). Catalysed by acetolactate synthase I/II/III large subunit: CPTB_00081; acetolactate synthase I/III small subunit: CPTB_00079.
2. (S)-2-Acetolactate <=> 3-Hydroxy-3-methyl-2-oxobutanoic acid (R05071, EC 1.1.1.86). Catalysed by ketol-acid reductoisomerase: CPTB_00078.
3. 3-Hydroxy-3-methyl-2-oxobutanoic acid <=> (R)-2,3-Dihydroxy-3-methylbutanoate. (R)-2,3-Dihydroxy-3-methylbutanoate + NADP+ <=> 3-Hydroxy-3-methyl-2-oxobutanoic acid + NADPH + H+ (R04440, EC 1.1.1.86). Catalysed by ketol-acid reductoisomerase: CPTB_00078.
  Alternative to steps 2-3: (S)-2-Acetolactate => (R)-2,3-Dihydroxy-3-methylbutanoate. (R)-2,3-Dihydroxy-3-methylbutanoate + NADP+ <=> (S)-2-Acetolactate + NADPH + H+ (R04439, EC 1.1.1.86). Catalysed by ketol-acid reductoisomerase: CPTB_00078.
4. (R)-2,3-Dihydroxy-3-methylbutanoate <=> 3-Methyl-2-oxobutanoic acid. (R)-2,3-Dihydroxy-3-methylbutanoate <=> 3-Methyl-2-oxobutanoic acid + H2O (R04441, EC 4.2.1.9). Catalysed by dihydroxy-acid dehydratase: CPTB_00085.
5. 3-Methyl-2-oxobutanoic acid <=> L-Valine. L-Valine + 2-Oxoglutarate <=> 3-Methyl-2-oxobutanoic acid + L-Glutamate (R01214, EC 2.6.1.42). Catalysed by branched-chain amino acid aminotransferase: CPTB_01742.
6. New starting compound: 2-Oxobutanoate <=> (S)-2-Aceto-2-hydroxybutanoate. Pyruvate + 2-Oxobutanoate <=> (S)-2-Aceto-2-hydroxybutanoate + CO2 (R08648, EC 2.2.1.6). Catalysed by acetolactate synthase I/II/III large subunit: CPTB_00081; acetolactate synthase I/III small subunit: CPTB_00079.
7. (S)-2-Aceto-2-hydroxybutanoate <=> (R)-3-Hydroxy-3-methyl-2-oxopentanoate (R05069, EC 1.1.1.86). Catalysed by ketol-acid reductoisomerase: CPTB_00078.
8. (R)-3-Hydroxy-3-methyl-2-oxopentanoate <=> (R)-2,3-Dihydroxy-3-methylpentanoate. (R)-2,3-Dihydroxy-3-methylpentanoate + NADP+ <=> (R)-3-Hydroxy-3-methyl-2-oxopentanoate + NADPH + H+ (R05068, EC 1.1.1.86). Catalysed by ketol-acid reductoisomerase: CPTB_00078.
9. (R)-2,3-Dihydroxy-3-methylpentanoate <=> (S)-3-Methyl-2-oxopentanoic acid. (R)-2,3-Dihydroxy-3-methylpentanoate <=> (S)-3-Methyl-2-oxopentanoic acid + H2O (R05070, EC 4.2.1.9). Catalysed by dihydroxy-acid dehydratase: CPTB_00085.
10. (S)-3-Methyl-2-oxopentanoic acid <=> L-Isoleucine. L-Isoleucine + 2-Oxoglutarate <=> (S)-3-Methyl-2-oxopentanoic acid + L-Glutamate (R02199, EC 2.6.1.42). Catalysed by branched-chain amino acid aminotransferase: CPTB_01742.

Histidine biosynthesis, PRPP => histidine (module M00026, complete in this genome)
1. 5-Phospho-alpha-D-ribose 1-diphosphate <=> 1-(5-Phospho-D-ribosyl)-ATP. 1-(5-Phospho-D-ribosyl)-ATP + Diphosphate <=> ATP + 5-Phospho-alpha-D-ribose 1-diphosphate (R01071, EC 2.4.2.17). Catalysed by ATP phosphoribosyltransferase: CPTB_02146.
2. 1-(5-Phospho-D-ribosyl)-ATP <=> Phosphoribosyl-AMP. 1-(5-Phospho-D-ribosyl)-ATP + H2O <=> Phosphoribosyl-AMP + Diphosphate (R04035, EC 3.6.1.31). Catalysed by phosphoribosyl-ATP pyrophosphohydrolase: CPTB_02145.
3. Phosphoribosyl-AMP <=> 5-(5-Phospho-D-ribosylaminoformimino)-1-(5-phosphoribosyl)-imidazole-4-carboxamide. Phosphoribosyl-AMP + H2O <=> 5-(5-Phospho-D-ribosylaminoformimino)-1-(5-phosphoribosyl)-imidazole-4-carboxamide (R04037, EC 3.5.4.19). Catalysed by phosphoribosyl-AMP cyclohydrolase: CPTB_01826.
4. 5-(5-Phospho-D-ribosylaminoformimino)-1-(5-phosphoribosyl)-imidazole-4-carboxamide <=> N-(5'-Phospho-D-1'-ribulosylformimino)-5-amino-1-(5''-phospho-D-ribosyl)-4-imidazolecarboxamide (R04640, EC 5.3.1.16). Catalysed by phosphoribosyl isomerase A: CPTB_01822.
5. N-(5'-Phospho-D-1'-ribulosylformimino)-5-amino-1-(5''-phospho-D-ribosyl)-4-imidazolecarboxamide <=> D-erythro-1-(Imidazol-4-yl)glycerol 3-phosphate. N-(5'-Phospho-D-1'-ribulosylformimino)-5-amino-1-(5''-phospho-D-ribosyl)-4-imidazolecarboxamide + L-Glutamine <=> D-erythro-1-(Imidazol-4-yl)glycerol 3-phosphate + 1-(5'-Phosphoribosyl)-5-amino-4-imidazolecarboxamide + L-Glutamate (R04558, EC 4.3.2.10). Catalysed by imidazole glycerol-phosphate synthase subunit HisF: CPTB_01824; imidazole glycerol-phosphate synthase subunit HisH: CPTB_01821.
6. D-erythro-1-(Imidazol-4-yl)glycerol 3-phosphate <=> 3-(Imidazol-4-yl)-2-oxopropyl phosphate. D-erythro-1-(Imidazol-4-yl)glycerol 3-phosphate <=> 3-(Imidazol-4-yl)-2-oxopropyl phosphate + H2O (R03457, EC 4.2.1.19). Catalysed by imidazoleglycerol-phosphate dehydratase: CPTB_01817.
7. 3-(Imidazol-4-yl)-2-oxopropyl phosphate <=> L-Histidinol phosphate. L-Histidinol phosphate + 2-Oxoglutarate <=> 3-(Imidazol-4-yl)-2-oxopropyl phosphate + L-Glutamate (R03243, EC 2.6.1.9). Catalysed by histidinol-phosphate aminotransferase: CPTB_00884, CPTB_01676, CPTB_01816.
8. L-Histidinol phosphate <=> L-Histidinol. L-Histidinol phosphate + H2O <=> L-Histidinol + Orthophosphate (R03013, EC 3.1.3.15). Catalysed by histidinol-phosphatase: CPTB_00409.
9. L-Histidinol <=> L-Histidinal. L-Histidinol + NAD+ <=> L-Histidinal + NADH + H+ (R03012, EC 1.1.1.23). Catalysed by histidinol dehydrogenase: CPTB_01815.
10. L-Histidinal <=> L-Histidine. L-Histidinal + H2O + NAD+ <=> L-Histidine + NADH + H+ (R01163, EC 1.1.1.23). Catalysed by histidinol dehydrogenase: CPTB_01815.

C5 isoprenoid biosynthesis, non-mevalonate pathway (module M00096, complete in this genome)
1. D-Glyceraldehyde 3-phosphate + Pyruvate <=> 1-Deoxy-D-xylulose 5-phosphate. Pyruvate + D-Glyceraldehyde 3-phosphate <=> 1-Deoxy-D-xylulose 5-phosphate + CO2 (R05636, EC 2.2.1.7). Catalysed by 1-deoxy-D-xylulose-5-phosphate synthase: CPTB_01989.
2. 1-Deoxy-D-xylulose 5-phosphate <=> 2-C-Methyl-D-erythritol 4-phosphate. 2-C-Methyl-D-erythritol 4-phosphate + NADP+ <=> 1-Deoxy-D-xylulose 5-phosphate + NADPH + H+ (R05688, EC 1.1.1.267). Catalysed by 1-deoxy-D-xylulose-5-phosphate reductoisomerase: CPTB_01881.
3. 2-C-Methyl-D-erythritol 4-phosphate <=> 4-(Cytidine 5'-diphospho)-2-C-methyl-D-erythritol. 2-C-Methyl-D-erythritol 4-phosphate + CTP <=> 4-(Cytidine 5'-diphospho)-2-C-methyl-D-erythritol + Diphosphate (R05633, EC 2.7.7.60). Catalysed by 2-C-methyl-D-erythritol 4-phosphate cytidylyltransferase: CPTB_01388.
4. 4-(Cytidine 5'-diphospho)-2-C-methyl-D-erythritol <=> 2-Phospho-4-(cytidine 5'-diphospho)-2-C-methyl-D-erythritol. 4-(Cytidine 5'-diphospho)-2-C-methyl-D-erythritol + ATP <=> 2-Phospho-4-(cytidine 5'-diphospho)-2-C-methyl-D-erythritol + ADP (R05634, EC 2.7.1.148). Catalysed by 4-diphosphocytidyl-2-C-methyl-D-erythritol kinase: CPTB_00298.
5. 2-Phospho-4-(cytidine 5'-diphospho)-2-C-methyl-D-erythritol <=> 2-C-Methyl-D-erythritol 2,4-cyclodiphosphate. 2-Phospho-4-(cytidine 5'-diphospho)-2-C-methyl-D-erythritol <=> 2-C-Methyl-D-erythritol 2,4-cyclodiphosphate + CMP (R05637, EC 4.6.1.12). Catalysed by 2-C-methyl-D-erythritol 2,4-cyclodiphosphate synthase: CPTB_01389.
6. 2-C-Methyl-D-erythritol 2,4-cyclodiphosphate <=> 1-Hydroxy-2-methyl-2-butenyl 4-diphosphate. 2-C-Methyl-D-erythritol 2,4-cyclodiphosphate + 2 Reduced ferredoxin <=> 1-Hydroxy-2-methyl-2-butenyl 4-diphosphate + H2O + 2 Oxidized ferredoxin (R08689, EC 1.17.7.1). Catalysed by (E)-4-hydroxy-3-methylbut-2-enyl-diphosphate synthase: CPTB_01883. Alternatively: 1-Hydroxy-2-methyl-2-butenyl 4-diphosphate + H2O + Oxidized flavodoxin <=> 2-C-Methyl-D-erythritol 2,4-cyclodiphosphate + Reduced flavodoxin (R10859, EC 1.17.7.3). Catalysed by (E)-4-hydroxy-3-methylbut-2-enyl-diphosphate synthase: CPTB_01883.
7. 1-Hydroxy-2-methyl-2-butenyl 4-diphosphate <=> Isopentenyl diphosphate. 1-Hydroxy-2-methyl-2-butenyl 4-diphosphate + 2 Reduced ferredoxin + 2 H+ <=> Isopentenyl diphosphate + 2 Oxidized ferredoxin + H2O (R05884, EC 1.17.7.4). Catalysed by 4-hydroxy-3-methylbut-2-en-1-yl diphosphate reductase: CPTB_00236.
8. Isopentenyl diphosphate <=> Dimethylallyl diphosphate (R01123, EC 5.3.3.2). Catalysed by isopentenyl-diphosphate Delta-isomerase: CPTB_01626, CPTB_01627.

Shikimate pathway, phosphoenolpyruvate + erythrose-4P => chorismate (module M00022, complete in this genome)
1. Phosphoenolpyruvate + D-Erythrose 4-phosphate <=> 2-Dehydro-3-deoxy-D-arabino-heptonate 7-phosphate. Phosphoenolpyruvate + D-Erythrose 4-phosphate + H2O <=> 2-Dehydro-3-deoxy-D-arabino-heptonate 7-phosphate + Orthophosphate (R01826, EC 2.5.1.54). Catalysed by 3-deoxy-7-phosphoheptulonate synthase: CPTB_01763.
2. 2-Dehydro-3-deoxy-D-arabino-heptonate 7-phosphate <=> 3-Dehydroquinate. 2-Dehydro-3-deoxy-D-arabino-heptonate 7-phosphate <=> 3-Dehydroquinate + Orthophosphate (R03083, EC 4.2.3.4). Catalysed by 3-dehydroquinate synthase: CPTB_02049.
3. 3-Dehydroquinate <=> 3-Dehydroshikimate. 3-Dehydroquinate <=> 3-Dehydroshikimate + H2O (R03084, EC 4.2.1.10). Catalysed by 3-dehydroquinate dehydratase II: CPTB_02050.
4. 3-Dehydroshikimate <=> Shikimate. Shikimate + NADP+ <=> 3-Dehydroshikimate + NADPH + H+ (R02413, EC 1.1.1.25). Catalysed by shikimate dehydrogenase: CPTB_00176.
5. Shikimate <=> Shikimate 3-phosphate. ATP + Shikimate <=> ADP + Shikimate 3-phosphate (R02412, EC 2.7.1.71). Catalysed by shikimate kinase: CPTB_02048.
6. Shikimate 3-phosphate <=> 5-O-(1-Carboxyvinyl)-3-phosphoshikimate. Phosphoenolpyruvate + Shikimate 3-phosphate <=> Orthophosphate + 5-O-(1-Carboxyvinyl)-3-phosphoshikimate (R03460, EC 2.5.1.19). Catalysed by 3-phosphoshikimate 1-carboxyvinyltransferase: CPTB_00456.
7. 5-O-(1-Carboxyvinyl)-3-phosphoshikimate <=> Chorismate. 5-O-(1-Carboxyvinyl)-3-phosphoshikimate <=> Chorismate + Orthophosphate (R01714, EC 4.2.3.5). Catalysed by chorismate synthase: CPTB_02047.

Tryptophan biosynthesis, chorismate => tryptophan (module M00023, complete in this genome)
1. Chorismate <=> Anthranilate. Chorismate + Ammonia <=> Anthranilate + Pyruvate + H2O (R00985, EC 4.1.3.27). Catalysed by anthranilate synthase component I: CPTB_01038; anthranilate synthase component II: CPTB_01037. Alternatively: Chorismate + L-Glutamine <=> Anthranilate + Pyruvate + L-Glutamate (R00986, EC 4.1.3.27). Catalysed by anthranilate synthase component I: CPTB_01038; anthranilate synthase component II: CPTB_01037.
2. Anthranilate <=> N-(5-Phospho-D-ribosyl)anthranilate. N-(5-Phospho-D-ribosyl)anthranilate + Diphosphate <=> Anthranilate + 5-Phospho-alpha-D-ribose 1-diphosphate (R01073, EC 2.4.2.18). Catalysed by anthranilate phosphoribosyltransferase: CPTB_01036.
3. N-(5-Phospho-D-ribosyl)anthranilate <=> 1-(2-Carboxyphenylamino)-1-deoxy-D-ribulose 5-phosphate (R03509, EC 5.3.1.24). Catalysed by indole-3-glycerol phosphate synthase / phosphoribosylanthranilate isomerase: CPTB_01035; phosphoribosyl isomerase A: CPTB_01822.
4. 1-(2-Carboxyphenylamino)-1-deoxy-D-ribulose 5-phosphate <=> Indoleglycerol phosphate. 1-(2-Carboxyphenylamino)-1-deoxy-D-ribulose 5-phosphate <=> Indoleglycerol phosphate + CO2 + H2O (R03508, EC 4.1.1.48). Catalysed by indole-3-glycerol phosphate synthase: CPTB_01828; indole-3-glycerol phosphate synthase / phosphoribosylanthranilate isomerase: CPTB_01035.
5. Indoleglycerol phosphate <=> L-Tryptophan. L-Serine + Indoleglycerol phosphate <=> L-Tryptophan + D-Glyceraldehyde 3-phosphate + H2O (R02722, EC 4.2.1.20). Catalysed by tryptophan synthase alpha chain: CPTB_01032; tryptophan synthase beta chain: CPTB_01033.

Threonine biosynthesis, aspartate => homoserine => threonine (module M00018, complete in this genome)
1. L-Aspartate <=> 4-Phospho-L-aspartate. ATP + L-Aspartate <=> ADP + 4-Phospho-L-aspartate (R00480, EC 2.7.2.4). Catalysed by aspartate kinase: CPTB_00833.
2. 4-Phospho-L-aspartate <=> L-Aspartate 4-semialdehyde. L-Aspartate 4-semialdehyde + Orthophosphate + NADP+ <=> 4-Phospho-L-aspartate + NADPH + H+ (R02291, EC 1.2.1.11). Catalysed by aspartate-semialdehyde dehydrogenase: CPTB_00830.
3. L-Aspartate 4-semialdehyde <=> L-Homoserine. L-Homoserine + NAD+ <=> L-Aspartate 4-semialdehyde + NADH + H+ (R01773, EC 1.1.1.3). Catalysed by homoserine dehydrogenase: CPTB_00143. Alternatively: L-Homoserine + NADP+ <=> L-Aspartate 4-semialdehyde + NADPH + H+ (R01775, EC 1.1.1.3). Catalysed by homoserine dehydrogenase: CPTB_00143.
4. L-Homoserine <=> O-Phospho-L-homoserine. ATP + L-Homoserine <=> ADP + O-Phospho-L-homoserine (R01771, EC 2.7.1.39). Catalysed by homoserine kinase: CPTB_00142.
5. O-Phospho-L-homoserine <=> L-Threonine. O-Phospho-L-homoserine + H2O <=> L-Threonine + Orthophosphate (R01466, EC 4.2.3.1). Catalysed by threonine synthase: CPTB_01691.

Leucine biosynthesis, 2-oxoisovalerate => 2-oxoisocaproate (module M00432, complete in this genome)
1. 3-Methyl-2-oxobutanoic acid + Acetyl-CoA <=> alpha-Isopropylmalate. alpha-Isopropylmalate + CoA <=> Acetyl-CoA + 3-Methyl-2-oxobutanoic acid + H2O (R01213, EC 2.3.3.13). Catalysed by 2-isopropylmalate synthase: CPTB_00844.
2. alpha-Isopropylmalate <=> (2R,3S)-3-Isopropylmalate. alpha-Isopropylmalate <=> 2-Isopropylmaleate + H2O (R03968, EC 4.2.1.33). Catalysed by 3-isopropylmalate/(R)-2-methylmalate dehydratase large subunit: CPTB_00058; 3-isopropylmalate/(R)-2-methylmalate dehydratase small subunit: CPTB_00057. Then: (2R,3S)-3-Isopropylmalate <=> 2-Isopropylmaleate + H2O (R04001, EC 4.2.1.33). Catalysed by 3-isopropylmalate/(R)-2-methylmalate dehydratase large subunit: CPTB_00058; 3-isopropylmalate/(R)-2-methylmalate dehydratase small subunit: CPTB_00057.
3. (2R,3S)-3-Isopropylmalate => 4-Methyl-2-oxopentanoate. (2R,3S)-3-Isopropylmalate + NAD+ <=> (2S)-2-Isopropyl-3-oxosuccinate + NADH + H+ (R04426, EC 1.1.1.85). Catalysed by 3-isopropylmalate dehydrogenase: CPTB_00072. Then: 4-Methyl-2-oxopentanoate + CO2 <=> (2S)-2-Isopropyl-3-oxosuccinate (R01652). Non-enzymatic.

dTDP-L-Rha biosynthesis, Glc-1P => dTDP-L-Rha (module M00793, complete in this genome)
1. D-Glucose 1-phosphate <=> dTDP-glucose. dTTP + D-Glucose 1-phosphate <=> Diphosphate + dTDP-glucose (R02328, EC 2.7.7.24). Catalysed by glucose-1-phosphate thymidylyltransferase: CPTB_00768.
2. dTDP-glucose <=> dTDP-4-oxo-6-deoxy-D-glucose. dTDP-glucose <=> dTDP-4-oxo-6-deoxy-D-glucose + H2O (R06513, EC 4.2.1.46). Catalysed by dTDP-glucose 4,6-dehydratase: CPTB_00766.
3. dTDP-4-oxo-6-deoxy-D-glucose <=> dTDP-4-dehydro-beta-L-rhamnose (R06514, EC 5.1.3.13). Catalysed by dTDP-4-dehydrorhamnose 3,5-epimerase/reductase: CPTB_00767.
4. dTDP-4-dehydro-beta-L-rhamnose <=> dTDP-L-rhamnose. dTDP-L-rhamnose + NADP+ <=> dTDP-4-dehydro-beta-L-rhamnose + NADPH + H+ (R02777, EC 1.1.1.133). Catalysed by dTDP-4-dehydrorhamnose 3,5-epimerase/reductase: CPTB_00767.

C10-C20 isoprenoid biosynthesis, bacteria (module M00364, complete in this genome)
1. Dimethylallyl diphosphate + Isopentenyl diphosphate <=> Geranyl diphosphate. Dimethylallyl diphosphate + Isopentenyl diphosphate <=> Diphosphate + Geranyl diphosphate (R01658, EC 2.5.1.1). Catalysed by geranylgeranyl diphosphate synthase, type I: CPTB_01767.
2. Geranyl diphosphate + Isopentenyl diphosphate <=> trans,trans-Farnesyl diphosphate. Geranyl diphosphate + Isopentenyl diphosphate <=> Diphosphate + trans,trans-Farnesyl diphosphate (R02003, EC 2.5.1.10). Catalysed by geranylgeranyl diphosphate synthase, type I: CPTB_01767.
3. trans,trans-Farnesyl diphosphate + Isopentenyl diphosphate <=> Geranylgeranyl diphosphate. trans,trans-Farnesyl diphosphate + Isopentenyl diphosphate <=> Diphosphate + Geranylgeranyl diphosphate (R02061, EC 2.5.1.29). Catalysed by geranylgeranyl diphosphate synthase, type I: CPTB_01767.

Cysteine biosynthesis, serine => cysteine (module M00021, complete in this genome)
1. L-Serine <=> O-Acetyl-L-serine. L-Serine + Acetyl-CoA <=> O-Acetyl-L-serine + CoA (R00586, EC 2.3.1.30). Catalysed by serine O-acetyltransferase: CPTB_01450.
2. O-Acetyl-L-serine + Hydrogen sulfide <=> L-Cysteine. O-Acetyl-L-serine + Hydrogen sulfide <=> L-Cysteine + Acetate (R00897, EC 2.5.1.47). Catalysed by cysteine synthase: CPTB_01451.

Heme biosynthesis, plants and bacteria, glutamate => heme (module M00121, partly present)
1. L-Glutamate <=> L-Glutamyl-tRNA(Glu). tRNA(Glu) + L-Glutamate + ATP <=> L-Glutamyl-tRNA(Glu) + Diphosphate + AMP (R05578, EC 6.1.1.17). Catalysed by glutamyl-tRNA synthetase: CPTB_00066, CPTB_00868.
2. L-Glutamyl-tRNA(Glu) <=> (S)-4-Amino-5-oxopentanoate. L-Glutamyl-tRNA(Glu) + NADPH + H+ <=> (S)-4-Amino-5-oxopentanoate + tRNA(Glu) + NADP+ (R04109, EC 1.2.1.70). Catalysed by glutamyl-tRNA reductase: CPTB_00729.
3. (S)-4-Amino-5-oxopentanoate <=> 5-Aminolevulinate. 5-Aminolevulinate <=> (S)-4-Amino-5-oxopentanoate (R02272, EC 5.4.3.8). Catalysed by glutamate-1-semialdehyde 2,1-aminomutase: CPTB_00720.
4. 5-Aminolevulinate <=> Porphobilinogen. 2 5-Aminolevulinate <=> Porphobilinogen + 2 H2O (R00036, EC 4.2.1.24). Catalysed by porphobilinogen synthase: CPTB_00726.
5. Porphobilinogen <=> Hydroxymethylbilane. 4 Porphobilinogen + H2O <=> Hydroxymethylbilane + 4 Ammonia (R00084, EC 2.5.1.61). Catalysed by hydroxymethylbilane synthase: CPTB_00728.
6. Hydroxymethylbilane <=> Uroporphyrinogen III. Hydroxymethylbilane <=> Uroporphyrinogen III + H2O (R03165, EC 4.2.1.75). Catalysed by uroporphyrinogen III methyltransferase / synthase: CPTB_00727.
7. Uroporphyrinogen III <=> Coproporphyrinogen III. Uroporphyrinogen III <=> Coproporphyrinogen III + 4 CO2 (R03197, EC 4.1.1.37). Catalysed by uroporphyrinogen decarboxylase: CPTB_00723.
8. Coproporphyrinogen III <=> Protoporphyrinogen IX. Reaction R03220 or R06895. No gene is listed for this step.
9. Protoporphyrinogen IX <=> Protoporphyrin. Protoporphyrinogen IX + 3 Oxygen <=> Protoporphyrin + 3 Hydrogen peroxide (R03222, EC 1.3.3.4). Catalysed by protoporphyrinogen/coproporphyrinogen III oxidase: CPTB_00722.
10. Protoporphyrin <=> Heme. Protoporphyrin + Fe2+ <=> Heme + 2 H+ (R00310, EC 4.98.1.1). Catalysed by protoporphyrin/coproporphyrin ferrochelatase: CPTB_02116.

Riboflavin biosynthesis, plants and bacteria, GTP => riboflavin/FMN/FAD (module M00125, partly present)
1. GTP <=> 2,5-Diamino-6-(5-phospho-D-ribosylamino)pyrimidin-4(3H)-one. GTP + 4 H2O <=> Formate + 2,5-Diamino-6-(5-phospho-D-ribosylamino)pyrimidin-4(3H)-one + 2 Orthophosphate (R00425, EC 3.5.4.25). Catalysed by 3,4-dihydroxy 2-butanone 4-phosphate synthase / GTP cyclohydrolase II: CPTB_02076.
2. 2,5-Diamino-6-(5-phospho-D-ribosylamino)pyrimidin-4(3H)-one <=> 5-Amino-6-(5'-phosphoribosylamino)uracil. 2,5-Diamino-6-(5-phospho-D-ribosylamino)pyrimidin-4(3H)-one + H2O <=> 5-Amino-6-(5'-phosphoribosylamino)uracil + Ammonia (R03459, EC 3.5.4.26). Catalysed by diaminohydroxyphosphoribosylaminopyrimidine deaminase / 5-amino-6-(5-phosphoribosylamino)uracil reductase: CPTB_02074.
3. 5-Amino-6-(5'-phosphoribosylamino)uracil <=> 5-Amino-6-(5'-phospho-D-ribitylamino)uracil. 5-Amino-6-(5'-phospho-D-ribitylamino)uracil + NADP+ <=> 5-Amino-6-(5'-phosphoribosylamino)uracil + NADPH + H+ (R03458, EC 1.1.1.193). Catalysed by diaminohydroxyphosphoribosylaminopyrimidine deaminase / 5-amino-6-(5-phosphoribosylamino)uracil reductase: CPTB_02074.
4. 5-Amino-6-(5'-phospho-D-ribitylamino)uracil <=> 5-Amino-6-(1-D-ribitylamino)uracil. Reaction R07280. No gene is listed for this step.
5. New starting compound: D-Ribulose 5-phosphate <=> L-3,4-Dihydroxybutan-2-one 4-phosphate. D-Ribulose 5-phosphate <=> L-3,4-Dihydroxybutan-2-one 4-phosphate + Formate (R07281, EC 4.1.99.12). Catalysed by 3,4-dihydroxy 2-butanone 4-phosphate synthase / GTP cyclohydrolase II: CPTB_02076.
6. 5-Amino-6-(1-D-ribitylamino)uracil + L-3,4-Dihydroxybutan-2-one 4-phosphate <=> 6,7-Dimethyl-8-(D-ribityl)lumazine. 5-Amino-6-(1-D-ribitylamino)uracil + L-3,4-Dihydroxybutan-2-one 4-phosphate <=> 6,7-Dimethyl-8-(D-ribityl)lumazine + 2 H2O + Orthophosphate (R04457, EC 2.5.1.78). Catalysed by 6,7-dimethyl-8-ribityllumazine synthase: CPTB_02077.
7. 6,7-Dimethyl-8-(D-ribityl)lumazine <=> Riboflavin. 2 6,7-Dimethyl-8-(D-ribityl)lumazine <=> Riboflavin + 5-Amino-6-(1-D-ribitylamino)uracil (R00066, EC 2.5.1.9). Catalysed by riboflavin synthase: CPTB_02075.
8. Riboflavin <=> FMN. ATP + Riboflavin <=> ADP + FMN (R00549, EC 2.7.1.26). Catalysed by riboflavin kinase / FMN adenylyltransferase: CPTB_01912.
9. FMN <=> FAD. ATP + FMN <=> Diphosphate + FAD (R00161, EC 2.7.7.2). Catalysed by riboflavin kinase / FMN adenylyltransferase: CPTB_01912.

Lysine biosynthesis, DAP aminotransferase pathway, aspartate => lysine (module M00527, partly present)
1. L-Aspartate <=> 4-Phospho-L-aspartate. Reaction R00480 (CPTB_00833), as in step 1 of module M00018.
2. 4-Phospho-L-aspartate <=> L-Aspartate 4-semialdehyde. Reaction R02291 (CPTB_00830), as in step 2 of module M00018.
3. L-Aspartate 4-semialdehyde <=> (2S,4S)-4-Hydroxy-2,3,4,5-tetrahydrodipicolinate. L-Aspartate 4-semialdehyde + Pyruvate <=> (2S,4S)-4-Hydroxy-2,3,4,5-tetrahydrodipicolinate + H2O (R10147, EC 4.3.3.7). Catalysed by 4-hydroxy-tetrahydrodipicolinate synthase: CPTB_01052, CPTB_01520, CPTB_01919.
4. (2S,4S)-4-Hydroxy-2,3,4,5-tetrahydrodipicolinate <=> 2,3,4,5-Tetrahydrodipicolinate. 2,3,4,5-Tetrahydrodipicolinate + NAD+ + H2O <=> (2S,4S)-4-Hydroxy-2,3,4,5-tetrahydrodipicolinate + NADH + H+ (R04198, EC 1.17.1.8). Catalysed by 4-hydroxy-tetrahydrodipicolinate reductase: CPTB_01916. Alternatively: 2,3,4,5-Tetrahydrodipicolinate + NADP+ + H2O <=> (2S,4S)-4-Hydroxy-2,3,4,5-tetrahydrodipicolinate + NADPH + H+ (R04199, EC 1.17.1.8). Catalysed by 4-hydroxy-tetrahydrodipicolinate reductase: CPTB_01916.
5. 2,3,4,5-Tetrahydrodipicolinate <=> LL-2,6-Diaminoheptanedioate. Reaction R07613. No gene is listed for this step.
6. LL-2,6-Diaminoheptanedioate <=> meso-2,6-Diaminoheptanedioate (R02735, EC 5.1.1.7). Catalysed by diaminopimelate epimerase: CPTB_01943.
7. meso-2,6-Diaminoheptanedioate <=> L-Lysine. meso-2,6-Diaminoheptanedioate <=> L-Lysine + CO2 (R00451, EC 4.1.1.20). Catalysed by diaminopimelate decarboxylase: CPTB_00144, CPTB_00361.

Menaquinone biosynthesis, chorismate (+ polyprenyl-PP) => menaquinol (module M00116, partly present)
1. Chorismate <=> Isochorismate (R01717, EC 5.4.4.2). Catalysed by isochorismate synthase: CPTB_00067.
2. Isochorismate <=> 2-Succinyl-5-enolpyruvyl-6-hydroxy-3-cyclohexene-1-carboxylate. Isochorismate + 2-Oxoglutarate <=> 2-Succinyl-5-enolpyruvyl-6-hydroxy-3-cyclohexene-1-carboxylate + CO2 (R08165, EC 2.2.1.9). Catalysed by 2-succinyl-5-enolpyruvyl-6-hydroxy-3-cyclohexene-1-carboxylate synthase: CPTB_00703.
3. 2-Succinyl-5-enolpyruvyl-6-hydroxy-3-cyclohexene-1-carboxylate <=> (1R,6R)-6-Hydroxy-2-succinylcyclohexa-2,4-diene-1-carboxylate. Reaction R08166. No gene is listed for this step.
4. (1R,6R)-6-Hydroxy-2-succinylcyclohexa-2,4-diene-1-carboxylate <=> 2-Succinylbenzoate. 2-Succinylbenzoate + H2O <=> (1R,6R)-6-Hydroxy-2-succinylcyclohexa-2,4-diene-1-carboxylate (R04031, EC 4.2.1.113). Catalysed by o-succinylbenzoate synthase: CPTB_00704.
5. 2-Succinylbenzoate <=> 2-Succinylbenzoyl-CoA. ATP + 2-Succinylbenzoate + CoA <=> AMP + Diphosphate + 2-Succinylbenzoyl-CoA (R04030, EC 6.2.1.26). Catalysed by o-succinylbenzoate---CoA ligase: CPTB_00707.
6. 2-Succinylbenzoyl-CoA <=> 1,4-Dihydroxy-2-naphthoyl-CoA. 2-Succinylbenzoyl-CoA <=> 1,4-Dihydroxy-2-naphthoyl-CoA + H2O (R07263, EC 4.1.3.36). Catalysed by naphthoate synthase: CPTB_00706.
7. 1,4-Dihydroxy-2-naphthoyl-CoA <=> 1,4-Dihydroxy-2-naphthoate. Reaction R07262. No gene is listed for this step.
8. 1,4-Dihydroxy-2-naphthoate + all-trans-Polyprenyl diphosphate <=> Demethylmenaquinol. all-trans-Polyprenyl diphosphate + 1,4-Dihydroxy-2-naphthoate <=> Demethylmenaquinol + Diphosphate + CO2 (R10757, EC 2.5.1.74). Catalysed by 1,4-dihydroxy-2-naphthoate polyprenyltransferase: CPTB_00708.
9. Demethylmenaquinol <=> Menaquinol. Demethylmenaquinol + S-Adenosyl-L-methionine <=> Menaquinol + S-Adenosyl-L-homocysteine (R09736, EC 2.1.1.163). Catalysed by demethylmenaquinone methyltransferase / 2-methoxy-6-polyprenyl-1,4-benzoquinol methylase: CPTB_00700.

Ornithine-ammonia cycle (module M00978, partly present)
1. Ammonia <=> L-Glutamine. ATP + L-Glutamate + Ammonia <=> ADP + Orthophosphate + L-Glutamine (R00253, EC 6.3.1.2). Catalysed by glutamine synthetase: CPTB_01685, CPTB_01730.
2. L-Glutamine <=> Carbamoyl phosphate. 2 ATP + L-Glutamine + HCO3- + H2O <=> 2 ADP + Orthophosphate + L-Glutamate + Carbamoyl phosphate (R00575, EC 6.3.5.5). Catalysed by carbamoyl-phosphate synthase large subunit: CPTB_02061; carbamoyl-phosphate synthase small subunit: CPTB_02060.
3. Carbamoyl phosphate <=> L-Citrulline. Carbamoyl phosphate + L-Ornithine <=> Orthophosphate + L-Citrulline (R01398, EC 2.1.3.3). Catalysed by ornithine carbamoyltransferase: CPTB_00013.
4. L-Citrulline <=> N-(L-Arginino)succinate. ATP + L-Citrulline + L-Aspartate <=> AMP + Diphosphate + N-(L-Arginino)succinate (R01954, EC 6.3.4.5). Catalysed by argininosuccinate synthase: CPTB_00011.
5. N-(L-Arginino)succinate <=> L-Arginine. N-(L-Arginino)succinate <=> Fumarate + L-Arginine (R01086, EC 4.3.2.1). Catalysed by argininosuccinate lyase: CPTB_00010.
6. L-Arginine <=> CO2 + Ammonia. Reaction R13308. No gene is listed for this step.

Glyoxylate cycle (module M00012, partly present)
1. Acetyl-CoA + Oxaloacetate <=> Citrate. Citrate + CoA <=> Acetyl-CoA + H2O + Oxaloacetate (R00351, EC 2.3.3.1). Catalysed by citrate synthase: CPTB_00378.
2. Citrate <=> cis-Aconitate. Citrate <=> cis-Aconitate + H2O (R01325, EC 4.2.1.3). Catalysed by aconitate hydratase A / 2-methylisocitrate dehydratase: CPTB_02113.
3. cis-Aconitate <=> Isocitrate. Isocitrate <=> cis-Aconitate + H2O (R01900, EC 4.2.1.3). Catalysed by aconitate hydratase A / 2-methylisocitrate dehydratase: CPTB_02113.
4. Isocitrate <=> Glyoxylate. Reaction R00479. No gene is listed for this step.
5. Acetyl-CoA + Glyoxylate => (S)-Malate. Reaction R00472 or R00473 then R10612. No gene is listed for this step.
6. (S)-Malate <=> Oxaloacetate. (S)-Malate + NAD+ <=> Oxaloacetate + NADH + H+ (R00342, EC 1.1.1.37). Catalysed by malate dehydrogenase: CPTB_01566.

Phenylalanine biosynthesis, chorismate => phenylpyruvate => phenylalanine (module M00024, partly present)
1. Chorismate <=> Prephenate (R01715, EC 5.4.99.5). Catalysed by chorismate mutase: CPTB_00340.
2. Prephenate <=> Phenylpyruvate. Prephenate <=> Phenylpyruvate + H2O + CO2 (R01373, EC 4.2.1.51). Catalysed by prephenate dehydratase: CPTB_01150.
3. Phenylpyruvate <=> L-Phenylalanine. L-Phenylalanine + 2-Oxoglutarate <=> Phenylpyruvate + L-Glutamate (R00694, EC 2.6.1.9). Catalysed by histidinol-phosphate aminotransferase: CPTB_00884, CPTB_01676, CPTB_01816.

Pantothenate biosynthesis, valine/L-aspartate => pantothenate (module M00119, partly present)
1. L-Valine <=> 3-Methyl-2-oxobutanoic acid. Reaction R01214 (CPTB_01742), as in step 5 of module M00019.
2. 3-Methyl-2-oxobutanoic acid <=> 2-Dehydropantoate. Reaction R01226. No gene is listed for this step.
3. 2-Dehydropantoate <=> (R)-Pantoate. (R)-Pantoate + NADP+ <=> 2-Dehydropantoate + NADPH + H+ (R02472, EC 1.1.1.169). Catalysed by 2-dehydropantoate 2-reductase: CPTB_00225.
4. New starting compound: L-Aspartate <=> beta-Alanine. Reaction R00489. No gene is listed for this step.
5. (R)-Pantoate + beta-Alanine <=> Pantothenate. ATP + (R)-Pantoate + beta-Alanine <=> AMP + Diphosphate + Pantothenate (R02473, EC 6.3.2.1). Catalysed by pantoate--beta-alanine ligase: CPTB_01363.

Trehalose biosynthesis, D-glucose-1P => trehalose (module M00565, partly present)
1. D-Glucose 1-phosphate <=> ADP-glucose. ATP + D-Glucose 1-phosphate <=> Diphosphate + ADP-glucose (R00948, EC 2.7.7.27). Catalysed by glucose-1-phosphate adenylyltransferase: CPTB_00188.
2. ADP-glucose <=> Amylose. Reaction R02421. No gene is listed for this step.
3. Amylose <=> Starch (R02110, EC 2.4.1.18). Catalysed by 1,4-alpha-glucan branching enzyme: CPTB_00119.
4. Starch <=> Maltodextrin. Starch + n H2O <=> (n+1) Maltodextrin (R11261, EC 3.2.1.68). Catalysed by isoamylase: CPTB_01810.
5. Maltodextrin <=> 1-alpha-D-[(1->4)-alpha-D-Glucosyl](n-1)-alpha-D-glucopyranoside. Reaction R01824. No gene is listed for this step.
6. 1-alpha-D-[(1->4)-alpha-D-Glucosyl](n-1)-alpha-D-glucopyranoside <=> alpha,alpha-Trehalose. Reaction R11256. No gene is listed for this step.

Further reactions
  Geranylgeranyl diphosphate <=> Prephytoene diphosphate. 2 Geranylgeranyl diphosphate <=> Diphosphate + Prephytoene diphosphate (R02065, EC 2.5.1.32). Catalysed by 15-cis-phytoene synthase: CPTB_01041.
  Prephytoene diphosphate <=> 15-cis-Phytoene. Prephytoene diphosphate <=> Diphosphate + 15-cis-Phytoene (R04218, EC 2.5.1.32). Catalysed by 15-cis-phytoene synthase: CPTB_01041.
  2-Phosphoglycolate <=> Glycolate. 2-Phosphoglycolate + H2O <=> Glycolate + Orthophosphate (R01334, EC 3.1.3.18). Catalysed by phosphoglycolate phosphatase: CPTB_01675.
  Hydrogen peroxide <=> Oxygen. 2 Hydrogen peroxide <=> Oxygen + 2 H2O (R00009, EC 1.11.1.6). Catalysed by catalase: CPTB_00828.
  Glycine <=> L-Serine. 5,10-Methylenetetrahydrofolate + Glycine + H2O <=> Tetrahydrofolate + L-Serine (R00945, EC 2.1.2.1). Catalysed by glycine hydroxymethyltransferase: CPTB_00250.
  Glycine <=> Ammonia. Glycine + Tetrahydrofolate + NAD+ <=> 5,10-Methylenetetrahydrofolate + Ammonia + CO2 + NADH + H+ (R01221, EC 1.4.1.27). Catalysed by glycine cleavage system P protein (glycine dehydrogenase): CPTB_01738; dihydrolipoyl dehydrogenase: CPTB_00761; glycine cleavage system T protein (aminomethyltransferase): CPTB_01737; glycine cleavage system H protein: CPTB_01736.
  2-Methoxy-6-all-trans-polyprenyl-1,4-benzoquinol <=> 5-Methoxy-2-methyl-3-(all-trans-polyprenyl)benzene-1,4-diol. S-Adenosyl-L-methionine + 2-Methoxy-6-all-trans-polyprenyl-1,4-benzoquinol <=> S-Adenosyl-L-homocysteine + 5-Methoxy-2-methyl-3-(all-trans-polyprenyl)benzene-1,4-diol (R09737, EC 2.1.1.201). Catalysed by demethylmenaquinone methyltransferase / 2-methoxy-6-polyprenyl-1,4-benzoquinol methylase: CPTB_00700.
  D-Fructose 6-phosphate <=> D-Mannose 6-phosphate. D-Mannose 6-phosphate <=> D-Fructose 6-phosphate (R00772, EC 5.3.1.8). Catalysed by mannose-6-phosphate isomerase: CPTB_00475.
  D-Mannose 6-phosphate <=> D-Mannose 1-phosphate (R01818, EC 5.4.2.8). Catalysed by phosphomannomutase: CPTB_00478, CPTB_00516, CPTB_00839.
  D-Mannose 1-phosphate <=> GDP-mannose. GTP + D-Mannose 1-phosphate <=> Diphosphate + GDP-mannose (R00885, EC 2.7.7.13). Catalysed by mannose-1-phosphate guanylyltransferase: CPTB_00482.
  Uroporphyrinogen III <=> Precorrin 2. 2 S-Adenosyl-L-methionine + Uroporphyrinogen III <=> 2 S-Adenosyl-L-homocysteine + Precorrin 2 (R03194, EC 2.1.1.107). Catalysed by uroporphyrin-III C-methyltransferase: CPTB_01898; uroporphyrinogen III methyltransferase / synthase: CPTB_00727.
  Anthraniloyl-CoA <=> 2-Methylquinolin-4-ol. Anthraniloyl-CoA + 2 Malonyl-CoA <=> 2-Methylquinolin-4-ol + 3 CO2 + 3 CoA (R12049, EC 2.3.1.-). Catalysed by acyl carrier protein: CPTB_01668.
  Indoleglycerol phosphate <=> Indole. Indoleglycerol phosphate <=> Indole + D-Glyceraldehyde 3-phosphate (R02340, EC 4.2.1.20). Catalysed by tryptophan synthase alpha chain: CPTB_01032; tryptophan synthase beta chain: CPTB_01033.
  L-Methionine <=> S-Adenosyl-L-methionine. Orthophosphate + Diphosphate + S-Adenosyl-L-methionine <=> ATP + L-Methionine + H2O (R00177, EC 2.5.1.6). Catalysed by S-adenosylmethionine synthetase: CPTB_02068.
  Fe-coproporphyrin III <=> Heme. Fe-coproporphyrin III + 2 S-Adenosyl-L-methionine <=> Heme + 2 CO2 + 2 5'-Deoxyadenosine + 2 L-Methionine (R12002, EC 1.3.98.6). Catalysed by AdoMet-dependent heme synthase: CPTB_00031.
  Fe-coproporphyrin III <=> Heme. Fe-coproporphyrin III + 2 Hydrogen peroxide <=> Heme + 2 CO2 + 4 H2O (R11522, EC 1.3.98.5). Catalysed by hydrogen peroxide-dependent heme synthase: CPTB_01992.
  L-Arogenate <=> L-Phenylalanine. L-Arogenate <=> L-Phenylalanine + H2O + CO2 (R00691, EC 4.2.1.51). Catalysed by prephenate dehydratase: CPTB_01150.
